Valine, leucine and isoleucine degradation in Pseudomonas syringae pv. syringae (strain B728a)
Subsystem of Path2Models BMID000000140714, a genome-scale metabolic model of Pseudomonas syringae pv. syringae (strain B728a). It holds 28 reactions and 46 genes.
The model assigns no subsystems; reactions are grouped by the KEGG pathway of their KEGG reaction, so a group may be only a fragment of its pathway. Arrows are two-way because the pipeline did not curate directions.

1. succinyl-CoA:acetoacetate CoA-transferase (MNXR3946_i), EC 2.8.3.5
   acetoacetate + succinyl-CoA(5-) ⇌ acetoacetyl-CoA(4-) + succinate(2-)  (intracellular)
   Genes: Psyr_3237 or Psyr_3238

2. Acetyl-CoA:acetyl-CoA C-acetyltransferase (MNXR341_i), EC 2.3.1.16, 2.3.1.9
   CoA + acetoacetyl-CoA(4-) ⇌ 2 acetyl-CoA(4-)  (intracellular)
   Genes: Psyr_0645 or Psyr_0824 or Psyr_2725 or Psyr_3031

3. (S)-3-hydroxy-3-methylglutaryl-CoA acetoacetate-lyase (acetyl-CoA-forming) (MNXR2984_i), EC 4.1.3.4
   acetoacetate + acetyl-CoA(4-) ⇌ (3S)-3-hydroxy-3-methylglutaryl-CoA(5-)  (intracellular)
   Genes: Psyr_2471 or MetaCyc_GJ94_2513_MONOMER

4. (S)-3-Hydroxy-3-methylglutaryl-CoA hydro-lyase (trans-3-methylglutaconyl-CoA-forming) (MNXR31881_i), EC 4.2.1.18
   H2O + 3-methylglutaconyl-CoA ⇌ (3S)-3-hydroxy-3-methylglutaryl-CoA(5-)  (intracellular)
   Genes: Psyr_2468

5. acetyl-CoA:propanoyl-CoA 2-C-acetyltransferase (MNXR342_i), EC 2.3.1.16, 2.3.1.9
   CoA + 2-methylacetoacetyl-CoA(4-) ⇌ acetyl-CoA(4-) + propionyl-CoA(4-)  (intracellular)
   Genes: Psyr_3289

6. (S)-Methylmalonate semialdehyde:NAD+ oxidoreductase (CoA-propanoylating) (MNXR3609_i), EC 1.2.1.27
   CoA + NAD(+) + (S)-methylmalonate semialdehyde ⇌ NADH(2-) + CO(2) + propionyl-CoA(4-)  (intracellular)
   Genes: Psyr_0679 or Psyr_0689 or Psyr_3271

7. R07603 (MNXR60447_i), EC 1.2.4.4
   2 H(+) + (S)-3-methyl-2-oxovalerate + Thiamine diphosphate ⇌ CO(2) + 2-Methyl-1-hydroxybutyl-TPP  (intracellular)
   Genes: Psyr_2011

8. R07604 (MNXR60448_i), EC 1.2.4.4
   H(+) + [Dihydrolipoyllysine-residue (2-methylpropanoyl)transferase] S-(2-methylbutanoyl)dihydrolipoyllysine + Thiamine diphosphate ⇌ 2-Methyl-1-hydroxybutyl-TPP + Enzyme N6-(lipoyl)lysine  (intracellular)
   Genes: Psyr_2011

9. enzyme N6-(dihydrolipoyl)lysine:NAD+ oxidoreductase (MNXR60456_i), EC 1.8.1.4
   H(+) + NADH(2-) + Enzyme N6-(lipoyl)lysine ⇌ dihydrolipoylprotein + NAD(+)  (intracellular)
   Genes: Psyr_2011 or Psyr_2009 or Psyr_2010 or Psyr_0517 or Psyr_0518 or Psyr_1623 or Psyr_1625

10. (S)-2-methylbutanoyl-CoA:enzyme N6-(dihydrolipoyl)lysine S-(2-methylbutanoyl)transferase (MNXR59455_i), EC 2.3.1.168
   dihydrolipoylprotein + 2-methylbutanoyl-CoA ⇌ CoA + [Dihydrolipoyllysine-residue (2-methylpropanoyl)transferase] S-(2-methylbutanoyl)dihydrolipoyllysine  (intracellular)
   Genes: Psyr_2011

11. 3-Hydroxy-2-methylpropanoate:NAD+ oxidoreductase (MNXR2960_i), EC 1.1.1.31, 1.1.1.35
   3-hydroxy-2-isobutyrate + NAD(+) ⇌ H(+) + NADH(2-) + (S)-methylmalonate semialdehyde  (intracellular)
   Genes: Psyr_3290 or Psyr_0466 or Psyr_0690 or Psyr_3525 or MetaCyc_GJ94_467_MONOMER or MetaCyc_GJ94_698_MONOMER or MetaCyc_GJ94_3577_MONOMER

12. (S)-Methylmalonate semialdehyde:NAD+ oxidoreductase (MNXR15472_i), EC 1.2.1.3
   H2O + NAD(+) + (S)-methylmalonate semialdehyde ⇌ 2 H(+) + NADH(2-) + methylmalonate(2-)  (intracellular)
   Genes: Psyr_0629 or Psyr_3402 or Psyr_3514 or Psyr_3524

13. (2S,3S)-3-hydroxy-2-methylbutanoyl-CoA:NAD+ oxidoreductase (MNXR2909_i), EC 1.1.1.178, 1.1.1.35
   H(+) + NADH(2-) + 2-methylacetoacetyl-CoA(4-) ⇌ (2S,3S)-3-hydroxy-2-methylbutanoyl-CoA(4-) + NAD(+)  (intracellular)
   Genes: Psyr_3290

14. (2S,3S)-3-Hydroxy-2-methylbutanoyl-CoA hydro-liase (MNXR1873_i), EC 4.2.1.17
   H2O + 2-methylbut-2-enoyl-CoA ⇌ (2S,3S)-3-hydroxy-2-methylbutanoyl-CoA(4-)  (intracellular)
   Genes: Psyr_1875 or Psyr_2452 or Psyr_3030 or Psyr_3290

15. L-leucine:NAD+ oxidoreductase (deaminating) (MNXR5732_i), EC 1.4.1.9
   H(+) + NADH(2-) + NH4(+) + 4-methyl-2-oxopentanoate ⇌ L-leucine zwitterion + H2O + NAD(+)  (intracellular)
   Genes: Psyr_1148

16. L-Leucine:2-oxoglutarate aminotransferase (MNXR31792_i), EC 2.6.1.42, 2.6.1.6, 2.6.1.67
   4-methyl-2-oxopentanoate + L-glutamate ⇌ L-leucine zwitterion + 2-oxoglutarate  (intracellular)
   Genes: Psyr_1148 or MetaCyc_GJ94_1167_MONOMER

17. L-Valine:2-oxoglutarate aminotransferase (MNXR32586_i), EC 2.6.1.42, 2.6.1.6
   3-methyl-2-oxobutanoate + L-glutamate ⇌ L-valine zwitterion + 2-oxoglutarate  (intracellular)
   Genes: Psyr_1148 or Psyr_3615 or MetaCyc_GJ94_1167_MONOMER

18. L-Isoleucine:2-oxoglutarate aminotransferase (MNXR31743_i), EC 2.6.1.42, 2.6.1.67
   2-oxoglutarate + L-isoleucine zwitterion ⇌ (S)-3-methyl-2-oxovalerate + L-glutamate  (intracellular)
   Genes: Psyr_1148 or MetaCyc_GJ94_1167_MONOMER

19. L-Isoleucine:oxygen oxidoreductase (deaminating) (MNXR5949_i), EC 1.4.3.2
   H2O + L-isoleucine zwitterion + dioxygen ⇌ NH4(+) + hydrogen peroxide + (S)-3-methyl-2-oxovalerate  (intracellular)
   Genes: Psyr_1148

20. L-Valine:NAD+ oxidoreductase(deaminating) (MNXR14818_i), EC 1.4.1.23, 1.4.1.9
   H(+) + NADH(2-) + NH4(+) + 3-methyl-2-oxobutanoate ⇌ L-valine zwitterion + H2O + NAD(+)  (intracellular)
   Genes: Psyr_1148 or Psyr_3615

21. L-3-amino-isobutanoate:2-oxoglutarate aminotransferase (MNXR30457_i), EC 2.6.1.22
   2-oxoglutarate + (S)-3-aminoisobutyric acid zwitterion ⇌ L-glutamate + (S)-methylmalonate semialdehyde  (intracellular)
   Genes: Psyr_0146 or MetaCyc_GJ94_147_MONOMER

22. L-Alanine:3-oxopropanoate aminotransferase (MNXR6030_i), EC 2.6.1.18
   L-alanine zwitterion + (S)-methylmalonate semialdehyde ⇌ (S)-3-aminoisobutyric acid zwitterion + pyruvate  (intracellular)
   Genes: Psyr_0678

23. 3-Methylcrotonoyl-CoA:carbon-dioxide ligase (ADP-forming) (MNXR35990_i), EC 6.4.1.4
   H(+) + ADP + phosphate + 3-methylglutaconyl-CoA ⇌ ATP + 3-methylbut-2-enoyl-CoA + bicarbonate  (intracellular)
   Genes: Psyr_2467 or Psyr_2469

24. 3-Hydroxyisopentyl-CoA hydro-lyase (MNXR5605_i), EC 4.2.1.17
   H2O + 3-methylbut-2-enoyl-CoA ⇌ 3-hydroxyisovaleryl-CoA  (intracellular)
   Genes: Psyr_1875 or Psyr_2452 or Psyr_3030 or Psyr_3290

25. 3-methylbutanoyl-CoA:(acceptor) 2,3-oxidoreductase (MNXR54968_i), EC 1.3.8.4, 1.3.8.7, 1.3.99.10, 1.3.99.3
   H(+) + isovaleryl-CoA + FAD ⇌ H(+) + FADH2 + 3-methylbut-2-enoyl-CoA  (intracellular)
   Genes: Psyr_2470 or Psyr_2176 or Psyr_2474

26. (S)-3-Hydroxyisobutyryl-CoA hydro-lyase (MNXR32870_i), EC 4.2.1.17
   H2O + methacrylyl-CoA ⇌ (S)-3-hydroxyisobutyryl-CoA  (intracellular)
   Genes: Psyr_1875 or Psyr_2452 or Psyr_3030 or Psyr_3290

27. 2-methylpropanoyl-CoA:(acceptor) 2,3-oxidoreductase (MNXR59384_i), EC 1.3.8.1, 1.3.8.7, 1.3.99.-, 1.3.99.12
   AH2 + methacrylyl-CoA ⇌ isobutyryl-CoA + an oxidized electron acceptor  (intracellular)
   Genes: Psyr_2176 or Psyr_2474 or Psyr_0505

28. (S)-2-methylbutanoyl-CoA:acceptor 2,3-oxidoreductase (MNXR57763_i), EC 1.3.8.1, 1.3.8.7, 1.3.99.12, 1.3.99.2, 1.3.99.3
   AH2 + 2-methylbut-2-enoyl-CoA ⇌ 2-methylbutanoyl-CoA + an oxidized electron acceptor  (intracellular)
   Genes: Psyr_2176 or Psyr_2474 or Psyr_0505